One subsystem of metacyc_16_0_correct_with_REVERSE (sthiele/pyasp), a genome-scale metabolic model of an organism or community that the file does not name: 4 reactions.
The model file names no subsystems; reactions are grouped by the subsystem or pathway that their identifiers have in BiGG, VMH, KEGG or MetaCyc, so a group may be only a fragment of its pathway.

reaction | equation | compartment | EC | gene rule | PMID
dTDP-6-deoxy-L-mannose:NADP+ 4-oxidoreductase | NADP+: C21H25N7O17P3 + dTDP-alpha-L-rhamnose: C16H24N2O15P2 <-> H+: H + NADPH: C21H26N7O17P3 + dTDP-4-dehydro-6-deoxy-beta-L-mannose: C16H22N2O15P2 | CCO-CYTOSOL | - | - | -
dTDP-4-dehydro-6-deoxy-D-glucose 3,5-epimerase | dTDP-4-dehydro-6-deoxy-alpha-D-glucose: C16H22N2O15P2 <-> dTDP-4-dehydro-6-deoxy-beta-L-mannose: C16H22N2O15P2 | CCO-CYTOSOL | - | - | -
dTTP:alpha-D-glucose-1-phosphate thymidylyltransferase | H+: H + alpha-D-glucose 1-phosphate: C6H11O9P + dTTP: C10H13N2O14P3 <-> dTDP-alpha-D-glucose: C16H24N2O16P2 + diphosphate: HO7P2 | CCO-CYTOSOL | - | - | -
dTDPglucose 4,6-hydro-lyase | dTDP-alpha-D-glucose: C16H24N2O16P2 <-> H2O: H2O + dTDP-4-dehydro-6-deoxy-alpha-D-glucose: C16H22N2O15P2 | CCO-CYTOSOL | - | - | -

Subsystem: dTDP-L-rhamnose biosynthesis